Pseudomonas_E_qingdaonensis_S5_bc5_testmultiplegenomes (TheMEMOLab/SalmonMicrobialGenomeAtlas_SMGA): Cell wall biosynthesis
Organism: an organism or community that the file does not name
42 reactions and 34 genes.

- N-Acetyl-D-glucosamine(anhydrous)N-Acetylmuramyl-tripeptide + Water -> L-alanine-D-glutamate-meso-2,6-diaminoheptanedioate + N-Acetyl-D-glucosamine(anhydrous)N-Acetylmuramic acid in the cytosol. N-Acetyl-D-glucosamine(anhydrous)N-Acetylmuramyl-tripeptide amidase, encoded by (Pseudomonas_E_qingdaonensis_S5_bc5__testmultiplegenomes.RAST.CDS.6312 or Pseudomonas_E_qingdaonensis_S5_bc5__testmultiplegenomes.RAST.CDS.5389) or (Pseudomonas_E_qingdaonensis_S5_bc5__testmultiplegenomes.RAST.CDS.5874 or Pseudomonas_E_qingdaonensis_S5_bc5__testmultiplegenomes.RAST.CDS.5389).
- applipoprotein + phosphatidylethanolamine (dihexadecanoyl, n-C16:0) <-> 2-Acyl-sn-glycero-3-phosphoethanolamine (n-C16:0) + proton + Lipoprotein in the cytosol. apolipoprotein N-acyltransferase (phosphatidylethanolamine, periplasm), encoded by Pseudomonas_E_qingdaonensis_S5_bc5__testmultiplegenomes.RAST.CDS.4375.
- applipoprotein + Phosphatidylglycerol (dihexadecanoyl, n-C16:0) <-> 2-Acyl-sn-glycero-3-phosphoglycerol (n-C16:0) + proton + Lipoprotein in the cytosol. apolipoprotein N-acyltransferase (phosphatidylglycerol, periplasm), encoded by Pseudomonas_E_qingdaonensis_S5_bc5__testmultiplegenomes.RAST.CDS.4375.
- 1,6-anhydrous-N-Acetylmuramyl-tripeptide + Water -> L-alanine-D-glutamate-meso-2,6-diaminoheptanedioate + 1,6-anhydrous-N-Acetylmuramate in the cytosol. anhydrous-N-Acetylmuramyl-tripeptide amidase, encoded by (Pseudomonas_E_qingdaonensis_S5_bc5__testmultiplegenomes.RAST.CDS.6312 or Pseudomonas_E_qingdaonensis_S5_bc5__testmultiplegenomes.RAST.CDS.5389) or (Pseudomonas_E_qingdaonensis_S5_bc5__testmultiplegenomes.RAST.CDS.5874 or Pseudomonas_E_qingdaonensis_S5_bc5__testmultiplegenomes.RAST.CDS.5389).
- 1,6-anhydrous-N-Acetylmuramate + ATP + Water -> N-acetylmuramate 6-phosphate + ADP + proton in the cytosol. 1,6-anhydrous-N-Acetylmuramate kinase, encoded by Pseudomonas_E_qingdaonensis_S5_bc5__testmultiplegenomes.RAST.CDS.4572.
- 1,6-anhydrous-N-Acetylmuramyl-tetrapeptide + Water -> L-alanine-D-glutamate-meso-2,6-diaminoheptanedioate-D-alanine + 1,6-anhydrous-N-Acetylmuramate in the cytosol. anhydrous-N-Acetylmuramyl-tetrapeptide amidase, encoded by (Pseudomonas_E_qingdaonensis_S5_bc5__testmultiplegenomes.RAST.CDS.6312 or Pseudomonas_E_qingdaonensis_S5_bc5__testmultiplegenomes.RAST.CDS.5389) or (Pseudomonas_E_qingdaonensis_S5_bc5__testmultiplegenomes.RAST.CDS.5874 or Pseudomonas_E_qingdaonensis_S5_bc5__testmultiplegenomes.RAST.CDS.5389).
- L-alanine-D-glutamate-meso-2,6-diaminoheptanedioate-D-alanine + ATP + UDP-N-acetylmuramate -> ADP + proton + hydrogenphosphate + UDP-N-acetylmuramoyl-L-alanyl-D-gamma-glutamyl-meso-2,6-diaminopimelate-D-alanine in the cytosol. UDP-N-acetylmuramate:L-alanyl-gamma-D-glutamyl-meso-diaminopimelate-D-alanine ligase, encoded by Pseudomonas_E_qingdaonensis_S5_bc5__testmultiplegenomes.RAST.CDS.4414.
- Ethanolamine -> Acetaldehyde + Ammonium in the cytosol. Ethanolamine ammonia-lyase (EC 4.3.1.7), encoded by Pseudomonas_E_qingdaonensis_S5_bc5__testmultiplegenomes.RAST.CDS.4421 or Pseudomonas_E_qingdaonensis_S5_bc5__testmultiplegenomes.RAST.CDS.4420.
- Acetyl-CoA + D-Glucosamine 1-phosphate -> N-Acetyl-D-glucosamine 1-phosphate + Coenzyme A + proton in the cytosol. glucosamine-1-phosphate N-acetyltransferase (EC 2.3.1.157, 2.3.1.4), encoded by Pseudomonas_E_qingdaonensis_S5_bc5__testmultiplegenomes.RAST.CDS.5193 and Pseudomonas_E_qingdaonensis_S5_bc5__testmultiplegenomes.RAST.CDS.5193.
- ATP + Ammonium + Undecaprenyl-diphospho-N-acetylmuramoyl-(N-acetylglucosamine)-L-alanyl-D-glutamyl-L-lysyl-D-alanyl-D-alanine -> ADP + proton + hydrogenphosphate + Undecaprenyl-diphospho-N-acetylmuramoyl-(N-acetylglucosamine)-L-alanyl-D-glutaminyl-L-lysyl-D-alanyl-D-alanine in the cytosol. glutamine synthetase (uaaAgld) (EC 6.3.1.2), encoded by Pseudomonas_E_qingdaonensis_S5_bc5__testmultiplegenomes.RAST.CDS.5682.
- Glycerol 3-phosphate + fa6coa,Iso-C16:0 CoA Isohexadecanoyl-CoA <-> 1-hexadecanoyl-sn-glycerol 3-phosphate + Coenzyme A in the cytosol. Hexadecanoyl(palmitoyl)-glycerol-3-phosphate O-acyltransferase, encoded by Pseudomonas_E_qingdaonensis_S5_bc5__testmultiplegenomes.RAST.CDS.436.
- Water + two disacharide linked murein units, pentapeptide crosslinked tetrapeptide (A2pm->D-ala) (middle of chain) <-> D-alanine + two disacharide linked murein units, tetrapeptide corsslinked tetrapeptide (A2pm->D-ala) (middle of chain) in the cytosol. murein D,D-carboxypeptidase (murein5px4p) (periplasm), encoded by Pseudomonas_E_qingdaonensis_S5_bc5__testmultiplegenomes.RAST.CDS.2292 or Pseudomonas_E_qingdaonensis_S5_bc5__testmultiplegenomes.RAST.CDS.3210 or Pseudomonas_E_qingdaonensis_S5_bc5__testmultiplegenomes.RAST.CDS.4389.
- Water + two linked disacharide pentapeptide and tetrapeptide murein units (uncrosslinked, middle of chain) <-> D-alanine + two linked disacharide tetrapeptide murein units (uncrosslinked, middle of chain) in the cytosol. murein D,D-carboxypeptidase (murein5p4p) (periplasm), encoded by Pseudomonas_E_qingdaonensis_S5_bc5__testmultiplegenomes.RAST.CDS.4389 or Pseudomonas_E_qingdaonensis_S5_bc5__testmultiplegenomes.RAST.CDS.3210 or Pseudomonas_E_qingdaonensis_S5_bc5__testmultiplegenomes.RAST.CDS.2292.
- Water + three disacharide linked murein units (tetrapeptide crosslinked tetrapeptide (A2pm->D-ala) & tetrapeptide corsslinked tetrapepti... <Preview truncated at 128 characters> <-> three disacharide linked murein units (tetrapeptide crosslinked tetrapeptide (A2pm->D-ala), one uncrosslinked tetrapaptide) (mid... <Preview truncated at 128 characters> in the cytosol. murein D,D-endopeptidase (murein4px4px4p) (periplasm), encoded by Pseudomonas_E_qingdaonensis_S5_bc5__testmultiplegenomes.RAST.CDS.3210 or Pseudomonas_E_qingdaonensis_S5_bc5__testmultiplegenomes.RAST.CDS.2292 or Pseudomonas_E_qingdaonensis_S5_bc5__testmultiplegenomes.RAST.CDS.4389.
- D-Glucosamine 1-phosphate <-> D-Glucosamine 6-phosphate in the cytosol. phosphoglucosamine mutase (EC 5.4.2.10), encoded by Pseudomonas_E_qingdaonensis_S5_bc5__testmultiplegenomes.RAST.CDS.4273 or Pseudomonas_E_qingdaonensis_S5_bc5__testmultiplegenomes.RAST.CDS.4274.
- Glycerol 3-phosphate + Stearoyl-CoA (n-C18:0CoA) -> 1-octadecanoyl-sn-glycerol 3-phosphate + Coenzyme A in the cytosol. Stearoyl-glycerol-3-phosphate O-acyltransferase, encoded by Pseudomonas_E_qingdaonensis_S5_bc5__testmultiplegenomes.RAST.CDS.436.
- Glycerol 3-phosphate + Tetradecanoyl-CoA (n-C14:0CoA) <-> 1-tetradecanoyl-sn-glycerol 3-phosphate + Coenzyme A in the cytosol. Tetradecanoyl-CoA(myristoyl)-glycerol-3-phosphate O-acyltransferase, encoded by Pseudomonas_E_qingdaonensis_S5_bc5__testmultiplegenomes.RAST.CDS.436.
- dTDP-4-dehydro-6-deoxy-alpha-D-glucose(2-) + L-glutamate -> 2-Oxoglutarate + dTDP-4-amino-4,6-dideoxy-D-galactose in the cytosol. dTDP-4-amino-4,6-dideoxy-D-glucose transaminase (EC 2.6.1.59), encoded by Pseudomonas_E_qingdaonensis_S5_bc5__testmultiplegenomes.RAST.CDS.908 or Pseudomonas_E_qingdaonensis_S5_bc5__testmultiplegenomes.RAST.CDS.907.
- dTDP-4-dehydro-6-deoxy-alpha-D-glucose(2-) -> dTDP-4-dehydro-6-deoxy-L-mannose(2-) in the cytosol. DTDP-4-Dehydrorhamnose 3, 5-Epimerase (EC 5.1.3.13), encoded by Pseudomonas_E_qingdaonensis_S5_bc5__testmultiplegenomes.RAST.CDS.5594.
- GDP-L-rhamnose + Nicotinamide adenine dinucleotide phosphate <-> GDP-4-oxo-L-rhamnose + proton + Nicotinamide adenine dinucleotide phosphate - reduced in the cytosol. dTDP-6-deoxy-L-mannose:NADP+ 4-oxidoreductase, encoded by Pseudomonas_E_qingdaonensis_S5_bc5__testmultiplegenomes.RAST.CDS.5593 or Pseudomonas_E_qingdaonensis_S5_bc5__testmultiplegenomes.RAST.CDS.4494.
- Myristoyllipoteichoic acid (n=24), linked, unsubstituted + 24 UDP-N-acetyl-alpha-D-glucosamine(2-) <-> 24 proton + Myristoyllipoteichoic acid (n=24), linked, N-acetyl-D-glucosamine + 24 UDP in the cytosol. myristoyl-lipoteichoic acid synthesis (n=24), linked, N-acetylglucosamine substituted, encoded by Pseudomonas_E_qingdaonensis_S5_bc5__testmultiplegenomes.RAST.CDS.6165.
- Palmitoyllipoteichoic acid (n=24), linked, unsubstituted + 24 UDP-N-acetyl-alpha-D-glucosamine(2-) <-> 24 proton + Palmitoyllipoteichoic acid (n=24), linked, N-acetyl-D-glucosamine + 24 UDP in the cytosol. palmitoyl-lipoteichoic acid synthesis (n=24), linked, N-acetylglucosamine substituted, encoded by Pseudomonas_E_qingdaonensis_S5_bc5__testmultiplegenomes.RAST.CDS.6165.
- Stearoyllipoteichoic acid (n=24), linked, unsubstituted + 24 UDP-N-acetyl-alpha-D-glucosamine(2-) <-> 24 proton + Stearoyllipoteichoic acid (n=24), linked, N-acetyl-D-glucosamine + 24 UDP in the cytosol. stearoyl-lipoteichoic acid synthesis (n=24), linked, N-acetylglucosamine substituted, encoded by Pseudomonas_E_qingdaonensis_S5_bc5__testmultiplegenomes.RAST.CDS.6165.
- Anteisopentadecanoyllipoteichoic acid (n=24), linked, unsubstituted + 24 UDP-N-acetyl-alpha-D-glucosamine(2-) <-> Anteisopentadecanoyllipoteichoic acid (n=24), linked, N-acetyl-D-glucosamine + 24 proton + 24 UDP in the cytosol. anteisopentadecanoyl-lipoteichoic acid synthesis (n=24), linked, N-acetylglucosamine substituted, encoded by Pseudomonas_E_qingdaonensis_S5_bc5__testmultiplegenomes.RAST.CDS.6165.
- Isotetradecanoyllipoteichoic acid (n=24), linked, unsubstituted + 24 UDP-N-acetyl-alpha-D-glucosamine(2-) <-> 24 proton + Isotetradecanoyllipoteichoic acid (n=24), linked, N-acetyl-D-glucosamine + 24 UDP in the cytosol. isotetradecanoyl-lipoteichoic acid synthesis (n=24), linked, N-acetylglucosamine substituted, encoded by Pseudomonas_E_qingdaonensis_S5_bc5__testmultiplegenomes.RAST.CDS.6165.
- Isopentadecanoyllipoteichoic acid (n=24), linked, unsubstituted + 24 UDP-N-acetyl-alpha-D-glucosamine(2-) <-> 24 proton + Isopentadecanoyllipoteichoic acid (n=24), linked, N-acetyl-D-glucosamine + 24 UDP in the cytosol. isopentadecanoyl-lipoteichoic acid synthesis (n=24), linked, N-acetylglucosamine substituted, encoded by Pseudomonas_E_qingdaonensis_S5_bc5__testmultiplegenomes.RAST.CDS.6165.
- Isohexadecanoyllipoteichoic acid (n=24), linked, unsubstituted + 24 UDP-N-acetyl-alpha-D-glucosamine(2-) <-> 24 proton + Isohexadecanoyllipoteichoic acid (n=24), linked, N-acetyl-D-glucosamine + 24 UDP in the cytosol. isohexadecanoyl-lipoteichoic acid synthesis (n=24), linked, N-acetylglucosamine substituted, encoded by Pseudomonas_E_qingdaonensis_S5_bc5__testmultiplegenomes.RAST.CDS.6165.
- D-Alanyl-D-alanine + ATP + UDP-N-acetylmuramoyl-L-alanyl-gamma-D-glutamyl-L-lysine <-> ADP + proton + hydrogenphosphate + UDP-N-acetylmuramoyl-L-alanyl-gamma-D-glutamyl-L-lysyl-D-alanyl-D-alanine in the cytosol. UDP-N-acetylmuramoyl-L-alanyl-D-glutamyl-L-lysine:alanyl-D-alanine, encoded by Pseudomonas_E_qingdaonensis_S5_bc5__testmultiplegenomes.RAST.CDS.4017 or Pseudomonas_E_qingdaonensis_S5_bc5__testmultiplegenomes.RAST.CDS.4016.
- UDP-N-acetylmuramoyl-L-alanyl-gamma-D-glutamyl-L-lysyl-D-alanyl-D-alanine + Undecaprenyl phosphate -> Undecaprenyl-diphospho-N-acetylmuramoyl-L-alanyl-gamma-D-glutamyl-L-lysyl-D-alanyl-D-alanine + UMP in the cytosol. phospho-N-acetylmuramoyl-pentapeptide-transferase (gamma-glutamate) (EC 2.7.8.13), encoded by Pseudomonas_E_qingdaonensis_S5_bc5__testmultiplegenomes.RAST.CDS.4015.
- Undecaprenyl-diphospho-N-acetylmuramoyl-L-alanyl-gamma-D-glutamyl-L-lysyl-D-alanyl-D-alanine + UDP-N-acetyl-alpha-D-glucosamine(2-) -> proton + Undecaprenyl-diphospho-N-acetylmuramoyl-(N-acetylglucosamine)-L-alanyl-gamma-D-glutamyl-L-lysyl-D-alanyl-D-alanine + UDP in the cytosol. UDP-N-acetylglucosamine-N-acetylmuramyl-(pentapeptide)pyrophosphoryl-undecaprenol N-acetylglucosamine transferase (EC 2.4.1.227), encoded by Pseudomonas_E_qingdaonensis_S5_bc5__testmultiplegenomes.RAST.CDS.4012.
- ATP + Ammonium + Undecaprenyl-diphospho-N-acetylmuramoyl-(N-acetylglucosamine)-L-alanyl-gamma-D-glutamyl-L-lysyl-D-alanyl-D-alanine -> ADP + proton + hydrogenphosphate + Undecaprenyl-diphospho-N-acetylmuramoyl-(N-acetylglucosamine)-L-alanyl-D-isoglutaminyl-L-lysyl-D-alanyl-D-alanine in the cytosol. glutamine synthetase (uaaGgla) (EC 6.3.1.2, 6.3.5.-), encoded by Pseudomonas_E_qingdaonensis_S5_bc5__testmultiplegenomes.RAST.CDS.5682.
- proton + Nicotinamide adenine dinucleotide phosphate - reduced + UDP-N-acetyl-3-O-(1-carboxyvinyl)-D-glucosamine -> Nicotinamide adenine dinucleotide phosphate + UDP-N-acetylmuramate in the cytosol. UDP-N-acetylenolpyruvoylglucosamine reductase (EC 1.3.1.98), encoded by Pseudomonas_E_qingdaonensis_S5_bc5__testmultiplegenomes.RAST.CDS.3350 or Pseudomonas_E_qingdaonensis_S5_bc5__testmultiplegenomes.RAST.CDS.3351.
- L-alanine + ATP + UDP-N-acetylmuramate -> ADP + proton + hydrogenphosphate + UDP-N-acetylmuramoyl-L-alanine in the cytosol. UDP-N-acetylmuramoyl-L-alanine synthetase (EC 6.3.2.8), encoded by Pseudomonas_E_qingdaonensis_S5_bc5__testmultiplegenomes.RAST.CDS.4011.
- ATP + D-Glutamate + UDP-N-acetylmuramoyl-L-alanine -> ADP + proton + hydrogenphosphate + UDP-N-acetylmuramoyl-L-alanyl-D-glutamate in the cytosol. UDP-N-acetylmuramoyl-L-alanyl-D-glutamate synthetase (EC 6.3.2.9), encoded by Pseudomonas_E_qingdaonensis_S5_bc5__testmultiplegenomes.RAST.CDS.4014.
- meso-2,6-Diaminoheptanedioate + ATP + UDP-N-acetylmuramoyl-L-alanyl-D-glutamate -> ADP + proton + hydrogenphosphate + UDP-N-acetylmuramoyl-L-alanyl-D-gamma-glutamyl-meso-2,6-diaminopimelate in the cytosol. UDP-N-acetylmuramoyl-L-alanyl-D-glutamyl-meso-2,6-diaminopimelate synthetase (EC 6.3.2.13), encoded by Pseudomonas_E_qingdaonensis_S5_bc5__testmultiplegenomes.RAST.CDS.4018.
- D-Alanyl-D-alanine + ATP + UDP-N-acetylmuramoyl-L-alanyl-D-gamma-glutamyl-meso-2,6-diaminopimelate -> ADP + proton + hydrogenphosphate + UDP-N-acetylmuramoyl-L-alanyl-D-glutamyl-meso-2,6-diaminopimeloyl-D-alanyl-D-alanine in the cytosol. UDP-N-acetylmuramoyl-L-alanyl-D-glutamyl-meso-2,6-diaminopimeloyl-D-alanyl-D-alanine synthetase (EC 6.3.2.10), encoded by Pseudomonas_E_qingdaonensis_S5_bc5__testmultiplegenomes.RAST.CDS.4016 or Pseudomonas_E_qingdaonensis_S5_bc5__testmultiplegenomes.RAST.CDS.4017.
- Undecaprenyl phosphate + UDP-N-acetylmuramoyl-L-alanyl-D-glutamyl-meso-2,6-diaminopimeloyl-D-alanyl-D-alanine -> Undecaprenyl-diphospho-N-acetylmuramoyl-L-alanyl-D-glutamyl-meso-2,6-diaminopimeloyl-D-alanyl-D-alanine + UMP in the cytosol. phospho-N-acetylmuramoyl-pentapeptide-transferase (meso-2,6-diaminopimelate) (EC 2.7.8.13), encoded by Pseudomonas_E_qingdaonensis_S5_bc5__testmultiplegenomes.RAST.CDS.4015.
- UDP-N-acetyl-alpha-D-glucosamine(2-) + Undecaprenyl-diphospho-N-acetylmuramoyl-L-alanyl-D-glutamyl-meso-2,6-diaminopimeloyl-D-alanyl-D-alanine -> proton + Undecaprenyl-diphospho-N-acetylmuramoyl-(N-acetylglucosamine)-L-ala-D-glu-meso-2,6-diaminopimeloyl-D-ala-D-ala + UDP in the cytosol. UDP-N-acetylglucosamine-N-acetylmuramyl-(pentapeptide)pyrophosphoryl-undecaprenol N-acetylglucosamine transferase (EC 2.4.1.227), encoded by Pseudomonas_E_qingdaonensis_S5_bc5__testmultiplegenomes.RAST.CDS.4012.
- ATP + Ammonium + Undecaprenyl-diphospho-N-acetylmuramoyl-(N-acetylglucosamine)-L-ala-D-glu-meso-2,6-diaminopimeloyl-D-ala-D-ala -> ADP + proton + hydrogenphosphate + Undecaprenyl-diphospho-N-acetylmuramoyl-(N-acetylglucosamine)-L-alanyl-D-glutaminyl-meso-2,6-diaminopimeloyl-D-alanyl-D-alanine in the cytosol. glutamine synthetase (uaagmda) (EC 6.3.1.2), encoded by Pseudomonas_E_qingdaonensis_S5_bc5__testmultiplegenomes.RAST.CDS.5682.
- Peptidoglycan polymer (n-1 subunits) + proton + Undecaprenyl-diphospho-N-acetylmuramoyl-(N-acetylglucosamine)-L-ala-D-glu-meso-2,6-diaminopimeloyl-D-ala-D-ala -> Peptidoglycan polymer (n subunits) + Carbon dioxide + Undecaprenyl diphosphate in the cytosol. Peptidoglycan subunit synthesis, encoded by Pseudomonas_E_qingdaonensis_S5_bc5__testmultiplegenomes.RAST.CDS.4227 or Pseudomonas_E_qingdaonensis_S5_bc5__testmultiplegenomes.RAST.CDS.4793.
- Water + Undecaprenyl diphosphate -> proton + hydrogenphosphate + Undecaprenyl phosphate in the cytosol. undecaprenyl-diphosphatase, encoded by Pseudomonas_E_qingdaonensis_S5_bc5__testmultiplegenomes.RAST.CDS.2165.
- UDP-N-acetyl-alpha-D-glucosamine(2-) + Undecaprenyl phosphate -> UMP + Undecaprenyl diphospho N-acetyl-glucosamine in the cytosol. UDP-N-acetylglucosamine:undecaprenylphosphate N-acetylglucosamine -1-phosphate transferase, encoded by Pseudomonas_E_qingdaonensis_S5_bc5__testmultiplegenomes.RAST.CDS.6165.